One subsystem of MEint1719_SEED_model (celawson87/reverseEcology), a genome-scale metabolic model of an organism or community that the file does not name: 4 reactions and 2 genes.
The model file names no subsystems; reactions are grouped by the subsystem or pathway that their identifiers have in BiGG, VMH, KEGG or MetaCyc, so a group may be only a fragment of its pathway.

- Glycerone-phosphate -> H+ + Phosphate + 2-Oxopropanal in the cytosol_0. Glycerone-phosphate phospho-lyase (EC 4.2.3.3), encoded by MEint1719_CDS_3173.
- CoA + Propionyladenylate -> Propionyl-CoA + AMP in the cytosol_0. Propinol adenylate:CoA ligase (AMP-forming) (EC 6.2.1.17), encoded by MEint1719_CDS_3410.
- ATP + Propionate + CoA <-> Propionyl-CoA + Phosphate + ADP in the cytosol_0. Propanoate:CoA ligase (ADP-forming) (EC 6.2.1.13), encoded by unknown gene and MEint1719_CDS_3410.
- PPi + Propionyladenylate -> H+ + ATP + Propionate in the cytosol_0. Propanoate:CoA ligase (AMP-forming) (EC 6.2.1.17), encoded by MEint1719_CDS_3410.

Subsystem: Propanoate metabolism